One subsystem of AGORA2 Streptococcus mutans 4VF1, a genome-scale metabolic model of Streptococcus mutans 4VF1, version 2.01: 114 reactions and 8 genes.

- 10-methyl-undecanoyl-ACP + H+ + Malonyl-[acyl-carrier protein] → 12-methyl-3-oxo-tridecanoyl-ACP + acyl carrier protein + CO2 in the cytosol. 10-methyl-undecanoyl-ACPmalonyl-[acyl-carrier-protein] C-acyltransferase (decarboxylating) (EC 2.3.1.41), encoded by SMU36_RS07150 and (SMU36_RS06435 or SMU36_RS07125).
- 12-methyl-3-oxo-tridecanoyl-ACP + H+ + NADPH ⇌ 12-methyl-3-hydroxy-tridecanoyl-ACP + NADP+ in the cytosol. 12-methyl-3-oxo-tridecanoyl-ACPNADP+ oxidoreductase (EC 1.1.1.100), encoded by SMU36_RS07130.
- 12-methyl-tridecanoyl-ACP + H+ + Malonyl-[acyl-carrier protein] → 14-methyl-3-oxo-pentadecanoyl-ACP + acyl carrier protein + CO2 in the cytosol. 12-methyl-tridecanoyl-ACPmalonyl-[acyl-carrier-protein] C-acyltransferase (decarboxylating) (EC 2.3.1.41), encoded by SMU36_RS07150 and (SMU36_RS06435 or SMU36_RS07125).
- 14-methyl-3-oxo-pentadecanoyl-ACP + H+ + NADPH ⇌ 14-methyl-3-hydroxy-pentadecanoyl-ACP + NADP+ in the cytosol. 14-methyl-3-oxo-pentadecanoyl-ACPNADP+ oxidoreductase (EC 1.1.1.100), encoded by SMU36_RS07130.
- 2-methylpropionyl-ACP,isobutyryl-ACP + H+ + Malonyl-[acyl-carrier protein] → 4-methyl-3-oxo-pentanoyl-ACP + acyl carrier protein + CO2 in the cytosol. 2-methylpropionyl-ACPmalonyl-[acyl-carrier-protein] C-acyltransferase (decarboxylating) (EC 2.3.1.41), encoded by (SMU36_RS07125 or SMU36_RS06435) and SMU36_RS07150.
- 4-methyl-3-oxo-pentanoyl-ACP + H+ + NADPH ⇌ 4-methyl-3-hydroxy-pentanoyl-ACP + NADP+ in the cytosol. 4-methyl-3-oxo-pentanoyl-ACPNADP+ oxidoreductase (EC 1.1.1.100), encoded by SMU36_RS07130.
- 3-methylbutanoyl-ACP,isovaleryl-ACP + H+ + Malonyl-[acyl-carrier protein] → 5-methyl-3-oxo-hexanoyl-ACP + acyl carrier protein + CO2 in the cytosol. 3-methylbutanoyl-ACPmalonyl-[acyl-carrier-protein] C-acyltransferase (decarboxylating) (EC 2.3.1.41), encoded by (SMU36_RS06435 or SMU36_RS07125) and SMU36_RS07150.
- 5-methyl-3-oxo-hexanoyl-ACP + H+ + NADPH ⇌ 5-methyl-3-hydroxy-hexanoyl-ACP + NADP+ in the cytosol. 5-methyl-3-oxo-hexanoyl-ACPNADP+ oxidoreductase (EC 1.1.1.100), encoded by SMU36_RS07130.
- 5-methyl-3-hydroxy-hexanoyl-ACP → 5-methyl-trans-hex-2-enoyl-ACP + H2O in the cytosol. 5-methyl-3-hydroxy-hexanoyl-ACP hydro-lyase (EC 4.2.1.59), no gene assigned.
- 5-methyl-trans-hex-2-enoyl-ACP + H+ + NADPH → 5-methyl-hexanoyl-ACP + NADP+ in the cytosol. 5mthex2eACP[c][e]:nad[c]P+ oxidoreductase (A-specific) (EC 1.3.1.10), no gene assigned.
- 5-methyl-hexanoyl-ACP + H+ + Malonyl-[acyl-carrier protein] → 7-methyl-3-oxo-octanoyl-ACP + acyl carrier protein + CO2 in the cytosol. 5-methyl-hexanoyl-ACPmalonyl-[acyl-carrier-protein] C-acyltransferase (decarboxylating) (EC 2.3.1.41), encoded by (SMU36_RS06435 or SMU36_RS07125) and SMU36_RS07150.
- 7-methyl-3-oxo-octanoyl-ACP + H+ + NADPH ⇌ 7-methyl-3-hydroxy-octanoyl-ACP + NADP+ in the cytosol. 7-methyl-3-oxo-octanoyl-ACPNADP+ oxidoreductase (EC 1.1.1.100), encoded by SMU36_RS07130.
- 7-methyl-3-hydroxy-octanoyl-ACP → 7-methyl-trans-oct-2-enoyl-ACP + H2O in the cytosol. 7-methyl-3-hydroxy-octanoyl-ACP hydro-lyase (EC 4.2.1.59), no gene assigned.
- 7-methyl-trans-oct-2-enoyl-ACP + H+ + NADPH → 7-methyl-octanoyl-ACP + NADP+ in the cytosol. 7mtoct2eACP[c][e]:nad[c]P+ oxidoreductase (A-specific) (EC 1.3.1.10), no gene assigned.
- 7-methyl-octanoyl-ACP + H+ + Malonyl-[acyl-carrier protein] → 9-methyl-3-oxo-decanoyl-ACP + acyl carrier protein + CO2 in the cytosol. 7-methyl-octanoyl-ACPmalonyl-[acyl-carrier-protein] C-acyltransferase (decarboxylating) (EC 2.3.1.41), encoded by SMU36_RS07150 and (SMU36_RS07125 or SMU36_RS06435).
- 9-methyl-3-oxo-decanoyl-ACP + H+ + NADPH ⇌ 9-methyl-3-hydroxy-decanoyl-ACP + NADP+ in the cytosol. 9-methyl-3-oxo-decanoyl-ACPNADP+ oxidoreductase (EC 1.1.1.100), encoded by SMU36_RS07130.
- 9-methyl-3-hydroxy-decanoyl-ACP → 9-methyl-trans-dec-2-enoyl-ACP + H2O in the cytosol. 9-methyl-3-hydroxy-decanoyl-ACP hydro-lyase (EC 4.2.1.59), no gene assigned.
- 9-methyl-trans-dec-2-enoyl-ACP + H+ + NADPH → 9-methyl-decanoyl-ACP + NADP+ in the cytosol. 9mtdec2eACP[c][e]:nad[c]P+ oxidoreductase (A-specific (EC 1.3.1.10), no gene assigned.
- 9-methyl-decanoyl-ACP + H+ + Malonyl-[acyl-carrier protein] → 11-methyl-3-oxo-dodecanoyl-ACP + acyl carrier protein + CO2 in the cytosol. 9-methyl-decanoyl-ACPmalonyl-[acyl-carrier-protein] C-acyltransferase (decarboxylating) (EC 2.3.1.41), encoded by (SMU36_RS06435 or SMU36_RS07125) and SMU36_RS07150.
- 11-methyl-3-oxo-dodecanoyl-ACP + H+ + NADPH ⇌ 11-methyl-3-hydroxy-dodecanoyl-ACP + NADP+ in the cytosol. 11-methyl-3-oxo-dodecanoyl-ACPNADP+ oxidoreductase (EC 1.1.1.100), encoded by SMU36_RS07130.
- 11-methyl-3-hydroxy-dodecanoyl-ACP → 11-methyl-trans-dodec-2-enoyl-ACP + H2O in the cytosol. 11-methyl-3-hydroxy-dodecanoyl-ACP hydro-lyase (EC 4.2.1.59), no gene assigned.
- 11-methyl-trans-dodec-2-enoyl-ACP + H+ + NADPH → 11-methyl-dodecanoyl-ACP + NADP+ in the cytosol. 11mtddec2eACP[c][e]:nad[c]P+ oxidoreductase (A-specific) (EC 1.3.1.10), no gene assigned.
- 11-methyl-dodecanoyl-ACP + H+ + Malonyl-[acyl-carrier protein] → 13-methyl-3-oxo-tetra-decanoyl-ACP + acyl carrier protein + CO2 in the cytosol. 11-methyl-dodecanoyl-ACPmalonyl-[acyl-carrier-protein] C-acyltransferase (decarboxylating) (EC 2.3.1.41), encoded by (SMU36_RS07125 or SMU36_RS06435) and SMU36_RS07150.
- 13-methyl-3-oxo-tetra-decanoyl-ACP + H+ + NADPH ⇌ 13-methyl-3-hydroxy-tetra-decanoyl-ACP + NADP+ in the cytosol. 13-methyl-3-oxo-tetra-decanoyl-ACPNADP+ oxidoreductase (EC 1.1.1.100), encoded by SMU36_RS07130.
- 13-methyl-3-hydroxy-tetra-decanoyl-ACP → 13-methyl-trans-tetra-dec-2-enoyl-ACP + H2O in the cytosol. 13-methyl-3-hydroxy-tetra-decanoyl-ACP hydro-lyase (EC 4.2.1.59), no gene assigned.
- 13-methyl-trans-tetra-dec-2-enoyl-ACP + H+ + NADPH → 13-methyl-tetra-decanoyl-ACP + NADP+ in the cytosol. 13mtmrs2eACP[c][e]:nad[c]P+ oxidoreductase (A-specific) (EC 1.3.1.10), no gene assigned.
- 13-methyl-tetra-decanoyl-ACP + H+ + Malonyl-[acyl-carrier protein] → 15-methyl-3-oxo-hexa-decanoyl-ACP + acyl carrier protein + CO2 in the cytosol. 13-methyl-tetra-decanoyl-ACPmalonyl-[acyl-carrier-protein] C-acyltransferase (decarboxylating) (EC 2.3.1.41), encoded by SMU36_RS07150 and (SMU36_RS06435 or SMU36_RS07125).
- 15-methyl-3-oxo-hexa-decanoyl-ACP + H+ + NADPH ⇌ 15-methyl-3-hydroxy-hexa-decanoyl-ACP + NADP+ in the cytosol. 15-methyl-3-oxo-hexa-decanoyl-ACPNADP+ oxidoreductase (EC 1.1.1.100), encoded by SMU36_RS07130.
- 15-methyl-3-hydroxy-hexa-decanoyl-ACP → 15-methyl-trans-hexa-dec-2-enoyl-ACP + H2O in the cytosol. 15-methyl-3-hydroxy-hexa-decanoyl-ACP hydro-lyase (EC 4.2.1.59), no gene assigned.
- 15-methyl-trans-hexa-dec-2-enoyl-ACP + H+ + NADPH → 15-methyl-hexa-decanoyl-ACP + NADP+ in the cytosol. 15mtpalm2eACP[c][e]:nad[c]P+ oxidoreductase (A-specific) (EC 1.3.1.10), no gene assigned.
- 2-methylbutanoyl-ACP,2-methylbutyryl-ACP + H+ + Malonyl-[acyl-carrier protein] → 4-methyl-3-oxo-hexanoyl-ACP + acyl carrier protein + CO2 in the cytosol. 4-methyl-3-oxo-hexanoyl-ACPmalonyl-[acyl-carrier-protein] C-acyltransferase (decarboxylating) (EC 2.3.1.41), encoded by SMU36_RS07150 and (SMU36_RS07125 or SMU36_RS06435).
- 4-methyl-3-oxo-hexanoyl-ACP + H+ + NADPH ⇌ 4-methyl-3-hydroxy-hexanoyl-ACP + NADP+ in the cytosol. 4-methyl-3-oxo-hexanoyl-ACPNADP+ oxidoreductase (EC 1.1.1.100), encoded by SMU36_RS07130.
- 4-methyl-3-hydroxy-hexanoyl-ACP → 4-methyl-trans-hex-2-enoyl-ACP + H2O in the cytosol. 4-methyl-3-hydroxy-hexanoyl-ACP hydro-lyase (EC 4.2.1.59), no gene assigned.
- 4-methyl-trans-hex-2-enoyl-ACP + H+ + NADPH → 4-methyl-hexanoyl-ACP + NADP+ in the cytosol. 4mthex2eACP[c][e]:nad[c]P+ oxidoreductase (A-specific) (EC 1.3.1.10), no gene assigned.
- 4-methyl-hexanoyl-ACP + H+ + Malonyl-[acyl-carrier protein] → 6-methyl-3-oxo-octanoyl-ACP + acyl carrier protein + CO2 in the cytosol. 4-methyl-hexanoyl-ACPmalonyl-[acyl-carrier-protein] C-acyltransferase (decarboxylating) (EC 2.3.1.41), encoded by (SMU36_RS07125 or SMU36_RS06435) and SMU36_RS07150.
- 6-methyl-3-oxo-octanoyl-ACP + H+ + NADPH ⇌ 6-methyl-3-hydroxy-octanoyl-ACP + NADP+ in the cytosol. 6-methyl-3-oxo-octanoyl-ACPNADP+ oxidoreductase (EC 1.1.1.100), encoded by SMU36_RS07130.
- 6-methyl-3-hydroxy-octanoyl-ACP → 6-methyl-trans-oct-2-enoyl-ACP + H2O in the cytosol. 6-methyl-3-hydroxy-octanoyl-ACP hydro-lyase (EC 4.2.1.59), no gene assigned.
- 6-methyl-trans-oct-2-enoyl-ACP + H+ + NADPH → 6-methyl-octanoyl-ACP + NADP+ in the cytosol. 6mtoct2eACP[c][e]:nad[c]P+ oxidoreductase (A-specific) (EC 1.3.1.10), no gene assigned.
- 6-methyl-octanoyl-ACP + H+ + Malonyl-[acyl-carrier protein] → 8-methyl-3-oxo-decanoyl-ACP + acyl carrier protein + CO2 in the cytosol. 6-methyl-octanoyl-ACPmalonyl-[acyl-carrier-protein] C-acyltransferase (decarboxylating) (EC 2.3.1.41), encoded by (SMU36_RS06435 or SMU36_RS07125) and SMU36_RS07150.
- 8-methyl-3-oxo-decanoyl-ACP + H+ + NADPH ⇌ 8-methyl-3-hydroxy-decanoyl-ACP + NADP+ in the cytosol. 8-methyl-3-oxo-decanoyl-ACPNADP+ oxidoreductase (EC 1.1.1.100), encoded by SMU36_RS07130.
- 8-methyl-3-hydroxy-decanoyl-ACP → 8-methyl-trans-dec-2-enoyl-ACP + H2O in the cytosol. 8-methyl-3-hydroxy-decanoyl-ACP hydro-lyase (EC 4.2.1.59), no gene assigned.
- 8-methyl-trans-dec-2-enoyl-ACP + H+ + NADPH → 8-methyl-decanoyl-ACP + NADP+ in the cytosol. 8mtdec2eACP[c][e]:nad[c]P+ oxidoreductase (A-specific) (EC 1.3.1.10), no gene assigned.
- 8-methyl-decanoyl-ACP + H+ + Malonyl-[acyl-carrier protein] → 10-methyl-3-oxo-dodecanoyl-ACP + acyl carrier protein + CO2 in the cytosol. 8-methyl-decanoyl-ACPmalonyl-[acyl-carrier-protein] C-acyltransferase (decarboxylating) (EC 2.3.1.41), encoded by (SMU36_RS07125 or SMU36_RS06435) and SMU36_RS07150.
- 10-methyl-3-oxo-dodecanoyl-ACP + H+ + NADPH ⇌ 10-methyl-3-hydroxy-dodecanoyl-ACP + NADP+ in the cytosol. 10-methyl-3-oxo-dodecanoyl-ACPNADP+ oxidoreductase (EC 1.1.1.100), encoded by SMU36_RS07130.
- 10-methyl-3-hydroxy-dodecanoyl-ACP → 10-methyl-trans-dodec-2-enoyl-ACP + H2O in the cytosol. 10-methyl-3-hydroxy-dodecanoyl-ACP hydro-lyase (EC 4.2.1.59), no gene assigned.
- 10-methyl-trans-dodec-2-enoyl-ACP + H+ + NADPH → 10-methyl-dodecanoyl-ACP + NADP+ in the cytosol. 10mtddec2eACP[c][e]:nad[c]P+ oxidoreductase (A-specific) (EC 1.3.1.10), no gene assigned.
- 10-methyl-dodecanoyl-ACP + H+ + Malonyl-[acyl-carrier protein] → 12-methyl-3-oxo-tetra-decanoyl-ACP + acyl carrier protein + CO2 in the cytosol. 10-methyl-dodecanoyl-ACPmalonyl-[acyl-carrier-protein] C-acyltransferase (decarboxylating) (EC 2.3.1.41), encoded by SMU36_RS07150 and (SMU36_RS06435 or SMU36_RS07125).
- 12-methyl-3-oxo-tetra-decanoyl-ACP + H+ + NADPH ⇌ 12-methyl-3-hydroxy-tetra-decanoyl-ACP + NADP+ in the cytosol. 12-methyl-3-oxo-tetra-decanoyl-ACPNADP+ oxidoreductase (EC 1.1.1.100), encoded by SMU36_RS07130.
- 12-methyl-3-hydroxy-tetra-decanoyl-ACP → 12-methyl-trans-tetra-dec-2-enoyl-ACP + H2O in the cytosol. 12-methyl-3-hydroxy-tetra-decanoyl-ACP hydro-lyase (EC 4.2.1.59), no gene assigned.
- 12-methyl-trans-tetra-dec-2-enoyl-ACP + H+ + NADPH → 12-methyl-tetra-decanoyl-ACP + NADP+ in the cytosol. 12mtmrs2eACP[c][e]:nad[c]P+ oxidoreductase (A-specific) (EC 1.3.1.10), no gene assigned.
- 12-methyl-tetra-decanoyl-ACP + H+ + Malonyl-[acyl-carrier protein] → 14-methyl-3-oxo-hexa-decanoyl-ACP + acyl carrier protein + CO2 in the cytosol. 12-methyl-tetra-decanoyl-ACPmalonyl-[acyl-carrier-protein] C-acyltransferase (decarboxylating) (EC 2.3.1.41), encoded by SMU36_RS07150 and (SMU36_RS07125 or SMU36_RS06435).
- 14-methyl-3-oxo-hexa-decanoyl-ACP + H+ + NADPH ⇌ 14-methyl-3-hydroxy-hexa-decanoyl-ACP + NADP+ in the cytosol. 14-methyl-3-oxo-hexa-decanoyl-ACPNADP+ oxidoreductase (EC 1.1.1.100), encoded by SMU36_RS07130.
- 14-methyl-3-hydroxy-hexa-decanoyl-ACP → 14-methyl-trans-hexa-dec-2-enoyl-ACP + H2O in the cytosol. 14-methyl-3-hydroxy-hexa-decanoyl-ACP hydro-lyase (EC 4.2.1.59), no gene assigned.
- 14-methyl-trans-hexa-dec-2-enoyl-ACP + H+ + NADPH → 14-methyl-hexa-decanoyl-ACP + NADP+ in the cytosol. 14mtpalm2eACP[c][e]:nad[c]P+ oxidoreductase (A-specific) (EC 1.3.1.10), no gene assigned.
- 4-methyl-pentanoyl-ACP + H+ + Malonyl-[acyl-carrier protein] → 6-methyl-3-oxo-heptanoyl-ACP + acyl carrier protein + CO2 in the cytosol. 4-methyl-pentanoyl-ACPmalonyl-[acyl-carrier-protein] C-acyltransferase (decarboxylating) (EC 2.3.1.41), encoded by SMU36_RS07150 and (SMU36_RS06435 or SMU36_RS07125).
- 6-methyl-3-oxo-heptanoyl-ACP + H+ + NADPH ⇌ 6-methyl-3-hydroxy-heptanoyl-ACP + NADP+ in the cytosol. 6-methyl-3-oxo-heptanoyl-ACPNADP+ oxidoreductase (EC 1.1.1.100), encoded by SMU36_RS07130.
- 6-methyl-heptanoyl-ACP + H+ + Malonyl-[acyl-carrier protein] → 8-methyl-3-oxo-nonanoyl-ACP + acyl carrier protein + CO2 in the cytosol. 6-methyl-heptanoyl-ACPmalonyl-[acyl-carrier-protein] C-acyltransferase (decarboxylating) (EC 2.3.1.41), encoded by (SMU36_RS07125 or SMU36_RS06435) and SMU36_RS07150.
- 8-methyl-3-oxo-nonanoyl-ACP + H+ + NADPH ⇌ 8-methyl-3-hydroxy-nonanoyl-ACP + NADP+ in the cytosol. 8-methyl-3-oxo-nonanoyl-ACPNADP+ oxidoreductase (EC 1.1.1.100), encoded by SMU36_RS07130.
- 8-methyl-nonanoyl-ACP + H+ + Malonyl-[acyl-carrier protein] → 10-methyl-3-oxo-undecanoyl-ACP + acyl carrier protein + CO2 in the cytosol. 8-methyl-nonanoyl-ACPmalonyl-[acyl-carrier-protein] C-acyltransferase (decarboxylating) (EC 2.3.1.41), encoded by SMU36_RS07150 and (SMU36_RS06435 or SMU36_RS07125).
- 10-methyl-3-oxo-undecanoyl-ACP + H+ + NADPH ⇌ 10-methyl-3-hydroxy-undecanoyl-ACP + NADP+ in the cytosol. 10-methyl-3-oxo-undecanoyl-ACPNADP+ oxidoreductase (EC 1.1.1.100), encoded by SMU36_RS07130.
- 2-Methylprop-2-enoyl-CoA + H2O → (S)-3-Hydroxyisobutyryl-CoA in the cytosol. 3-hydroxyacyl-CoA dehydratase (3-hydroxyisobutyryl-CoA) (EC 4.2.1.17), encoded by WP_002275715.1.
- 2-methylcrotonoyl-CoA(4-) + H2O ⇌ (2S,3S)-3-hydroxy-2-methylbutanoyl-CoA(4-) in the cytosol. 2-Methylprop-2-enoyl-CoA (2-Methylbut-2-enoyl-CoA) (EC 4.2.1.17), encoded by WP_002275715.1.
- (2S,3S)-3-hydroxy-2-methylbutanoyl-CoA(4-) + NAD+ ⇌ 2-methylacetoacetyl-CoA(4-) + H+ + NADH in the cytosol. 3-hydroxyacyl-CoA dehydrogenase (2-Methylacetoacetyl-CoA) (EC 1.1.1.35), encoded by (unknown gene and WP_002276148.1) or WP_002276148.1.
- Acetoacetyl-CoA + H+ + NADH ⇌ (S)-3-hydroxybutanoyl-CoA(4-) + NAD+ in the cytosol. 3-hydroxyacyl-CoA dehydrogenase (acetoacetyl-CoA) (EC 1.1.1.35), encoded by (WP_002276148.1 and unknown gene) or WP_002276148.1.
- (S)-3-hydroxybutanoyl-CoA(4-) ⇌ crotonoyl-CoA(4-) + H2O in the cytosol. 3-hydroxyacyl-CoA dehydratase (3-hydroxybutanoyl-CoA) (EC 4.2.1.17), encoded by WP_002275715.1.
- 3-Oxohexanoyl-CoA + H+ + NADH ⇌ (S)-3-Hydroxyhexanoyl-CoA + NAD+ in the cytosol. 3-hydroxyacyl-CoA dehydrogenase (3-oxohexanoyl-CoA) (EC 1.1.1.35), encoded by (WP_002276148.1 and unknown gene) or WP_002276148.1.
- 3-Oxooctanoyl-CoA + H+ + NADH ⇌ (S)-3-Hydroxyoctanoyl-CoA + NAD+ in the cytosol. 3-hydroxyacyl-CoA dehydrogenase (3-oxooctanoyl-CoA) (EC 1.1.1.35), encoded by (WP_002276148.1 and unknown gene) or WP_002276148.1.
- (S)-3-Hydroxyoctanoyl-CoA ⇌ H2O + trans-Oct-2-enoyl-CoA in the cytosol. 3-hydroxyacyl-CoA dehydratase (3-hydroxyoctanoyl-CoA) (EC 4.2.1.17), encoded by WP_002275715.1.
- 3-Oxodecanoyl-CoA + H+ + NADH ⇌ (S)-3-Hydroxydecanoyl-CoA + NAD+ in the cytosol. 3-hydroxyacyl-CoA dehydrogenase (3-oxodecanoyl-CoA) (EC 1.1.1.35), encoded by (WP_002276148.1 and unknown gene) or WP_002276148.1.
- (S)-3-Hydroxydecanoyl-CoA ⇌ trans-Dec-2-enoyl-CoA + H2O in the cytosol. 3-hydroxyacyl-CoA dehydratase (3-hydroxydecanoyl-CoA) (EC 4.2.1.17), encoded by WP_002275715.1.
- 3-Oxododecanoyl-CoA + H+ + NADH ⇌ (S)-3-Hydroxydodecanoyl-CoA + NAD+ in the cytosol. 3-hydroxyacyl-CoA dehydrogenase (3-oxododecanoyl-CoA) (EC 1.1.1.35), encoded by (unknown gene and WP_002276148.1) or WP_002276148.1.
- (S)-3-Hydroxydodecanoyl-CoA ⇌ trans-Dodec-2-enoyl-CoA + H2O in the cytosol. 3-hydroxyacyl-CoA dehydratase (3-hydroxydodecanoyl-CoA) (EC 4.2.1.17), encoded by WP_002275715.1.
- 3-Oxotetradecanoyl-CoA + H+ + NADH ⇌ (S)-3-Hydroxytetradecanoyl-CoA + NAD+ in the cytosol. 3-hydroxyacyl-CoA dehydrogenase (3-oxotetradecanoyl-CoA) (EC 1.1.1.35), encoded by (WP_002276148.1 and unknown gene) or WP_002276148.1.
- (S)-3-Hydroxytetradecanoyl-CoA ⇌ H2O + trans-Tetradec-2-enoyl-CoA in the cytosol. 3-hydroxyacyl-CoA dehydratase (3-hydroxytetradecanoyl-CoA) (EC 4.2.1.17), encoded by WP_002275715.1.
- 3-oxopalmitoyl-CoA(4-) + H+ + NADH ⇌ (S)-3-Hydroxyhexadecanoyl-CoA + NAD+ in the cytosol. 3-hydroxyacyl-CoA dehydrogenase (3-oxohexadecanoyl-CoA) (EC 1.1.1.35), encoded by (WP_002276148.1 and unknown gene) or WP_002276148.1.
- (S)-3-Hydroxyhexadecanoyl-CoA ⇌ H2O + trans-Hexadec-2-enoyl-CoA in the cytosol. 3-hydroxyacyl-CoA dehydratase (3-hydroxyhexadecanoyl-CoA) (EC 4.2.1.17), encoded by WP_002275715.1.
- (3S)-3-Hydroxyadipyl-CoA + NAD+ → H+ + NADH + 3-Oxoadipyl-CoA in the cytosol. 3-hydroxyadipyl-CoA dehydrogenase (NADH) (EC 1.1.1.35), encoded by (WP_002276148.1 and unknown gene) or WP_002276148.1.
- Acetyl-ACP + H+ + Malonyl-[acyl-carrier protein] → acyl carrier protein + Acetoacetyl-ACP + CO2 in the cytosol. beta-ketoacyl-ACP synthase (EC 2.3.1.41), encoded by SMU36_RS07150 and (SMU36_RS06435 or SMU36_RS07125).
- Acetoacetyl-ACP + H+ + NADPH ⇌ (3R)-3-Hydroxyacyl-[acyl-carrier protein] + NADP+ in the cytosol. 3-oxoacyl-[acyl-carrier-protein] reductase (n-C4:0) (EC 1.1.1.100), encoded by SMU36_RS07130.
- (3R)-3-Hydroxyacyl-[acyl-carrier protein] → But-2-enoyl-[acyl-carrier protein] + H2O in the cytosol. 3-hydroxyacyl-[acyl-carrier-protein] dehydratase (n-C4:0) (EC 4.2.1.59), no gene assigned.
- But-2-enoyl-[acyl-carrier protein] + H+ + NADH → Butyryl-ACP (n-C4:0ACP) + NAD+ in the cytosol. enoyl-[acyl-carrier-protein] reductase (NADH) (n-C4:0) (EC 1.3.1.9), no gene assigned.
- Butyryl-ACP (n-C4:0ACP) + H+ + Malonyl-[acyl-carrier protein] → 3-Oxohexanoyl-[acyl-carrier protein] + acyl carrier protein + CO2 in the cytosol. 3-oxoacyl-[acyl-carrier-protein] synthase (n-C6:0) (EC 2.3.1.41), encoded by SMU36_RS07150 and (SMU36_RS07125 or SMU36_RS06435).
- 3-Oxohexanoyl-[acyl-carrier protein] + H+ + NADPH ⇌ (R)-3-Hydroxyhexanoyl-[acyl-carrier protein] + NADP+ in the cytosol. 3-oxoacyl-[acyl-carrier-protein] reductase (n-C6:0) (EC 1.1.1.100), encoded by SMU36_RS07130.
- (R)-3-Hydroxyhexanoyl-[acyl-carrier protein] → H2O + trans-Hex-2-enoyl-[acyl-carrier protein] in the cytosol. 3-hydroxyacyl-[acyl-carrier-protein] dehydratase (n-C6:0) (EC 4.2.1.59), no gene assigned.
- H+ + NADH + trans-Hex-2-enoyl-[acyl-carrier protein] → Hexanoyl-ACP (n-C6:0ACP) + NAD+ in the cytosol. enoyl-[acyl-carrier-protein] reductase (NADH) (n-C6:0) (EC 1.3.1.9), no gene assigned.
- H+ + Hexanoyl-ACP (n-C6:0ACP) + Malonyl-[acyl-carrier protein] → 3-Oxooctanoyl-[acyl-carrier protein] + acyl carrier protein + CO2 in the cytosol. 3-oxoacyl-[acyl-carrier-protein] synthase (n-C8:0) (EC 2.3.1.41), encoded by SMU36_RS07150 and (SMU36_RS06435 or SMU36_RS07125).
- 3-Oxooctanoyl-[acyl-carrier protein] + H+ + NADPH ⇌ (R)-3-Hydroxyoctanoyl-[acyl-carrier protein] + NADP+ in the cytosol. 3-oxoacyl-[acyl-carrier-protein] reductase (n-C8:0) (EC 1.1.1.100), encoded by SMU36_RS07130.
- (R)-3-Hydroxyoctanoyl-[acyl-carrier protein] → H2O + trans-Oct-2-enoyl-[acyl-carrier protein] in the cytosol. 3-hydroxyacyl-[acyl-carrier-protein] dehydratase (n-C8:0) (EC 4.2.1.59), no gene assigned.
- H+ + NADH + trans-Oct-2-enoyl-[acyl-carrier protein] → NAD+ + Octanoyl-ACP (n-C8:0ACP) in the cytosol. enoyl-[acyl-carrier-protein] reductase (NADH) (n-C8:0) (EC 1.3.1.9), no gene assigned.
- H+ + Malonyl-[acyl-carrier protein] + Octanoyl-ACP (n-C8:0ACP) → 3-Oxodecanoyl-[acyl-carrier protein] + acyl carrier protein + CO2 in the cytosol. 3-oxoacyl-[acyl-carrier-protein] synthase (n-C10:0) (EC 2.3.1.41), encoded by (SMU36_RS06435 or SMU36_RS07125) and SMU36_RS07150.
- 3-Oxodecanoyl-[acyl-carrier protein] + H+ + NADPH ⇌ (R)-3-Hydroxydecanoyl-[acyl-carrier protein] + NADP+ in the cytosol. 3-oxoacyl-[acyl-carrier-protein] reductase (n-C10:0) (EC 1.1.1.100), encoded by SMU36_RS07130.
- (R)-3-Hydroxydecanoyl-[acyl-carrier protein] → H2O + trans-Dec-2-enoyl-[acyl-carrier protein] in the cytosol. 3-hydroxyacyl-[acyl-carrier-protein] dehydratase (n-C10:0) (EC 4.2.1.59), no gene assigned.
- H+ + NADH + trans-Dec-2-enoyl-[acyl-carrier protein] → Decanoyl-ACP (n-C10:0ACP) + NAD+ in the cytosol. enoyl-[acyl-carrier-protein] reductase (NADH) (n-C10:0) (EC 1.3.1.9), no gene assigned.
- Decanoyl-ACP (n-C10:0ACP) + H+ + Malonyl-[acyl-carrier protein] → 3-Oxododecanoyl-[acyl-carrier protein] + acyl carrier protein + CO2 in the cytosol. 3-oxoacyl-[acyl-carrier-protein] synthase (n-C12:0) (EC 2.3.1.41), encoded by SMU36_RS07150 and (SMU36_RS07125 or SMU36_RS06435).
- 3-Oxododecanoyl-[acyl-carrier protein] + H+ + NADPH ⇌ (R)-3-Hydroxydodecanoyl-[acyl-carrier protein] + NADP+ in the cytosol. 3-oxoacyl-[acyl-carrier-protein] reductase (n-C12:0) (EC 1.1.1.100), encoded by SMU36_RS07130.
- (R)-3-Hydroxydodecanoyl-[acyl-carrier protein] → H2O + trans-Dodec-2-enoyl-[acyl-carrier protein] in the cytosol. 3-hydroxyacyl-[acyl-carrier-protein] dehydratase (n-C12:0) (EC 4.2.1.59), no gene assigned.
- H+ + NADH + trans-Dodec-2-enoyl-[acyl-carrier protein] → Dodecanoyl-ACP (n-C12:0ACP) + NAD+ in the cytosol. enoyl-[acyl-carrier-protein] reductase (NADH) (n-C12:0) (EC 1.3.1.9), no gene assigned.
- Dodecanoyl-ACP (n-C12:0ACP) + H+ + Malonyl-[acyl-carrier protein] → 3-Oxotetradecanoyl-[acyl-carrier protein] + acyl carrier protein + CO2 in the cytosol. 3-oxoacyl-[acyl-carrier-protein] synthase (n-C14:0) (EC 2.3.1.41), encoded by SMU36_RS07150 and (SMU36_RS06435 or SMU36_RS07125).
- 3-Oxotetradecanoyl-[acyl-carrier protein] + H+ + NADPH ⇌ (R)-3-Hydroxytetradecanoyl-[acyl-carrier protein] + NADP+ in the cytosol. 3-oxoacyl-[acyl-carrier-protein] reductase (n-C14:0) (EC 1.1.1.100), encoded by SMU36_RS07130.
- (R)-3-Hydroxytetradecanoyl-[acyl-carrier protein] → H2O + trans-Tetradec-2-enoyl-[acyl-carrier protein] in the cytosol. 3-hydroxyacyl-[acyl-carrier-protein] dehydratase (n-C14:0) (EC 4.2.1.59), no gene assigned.
- H+ + NADH + trans-Tetradec-2-enoyl-[acyl-carrier protein] → Myristoyl-ACP (n-C14:0ACP) + NAD+ in the cytosol. enoyl-[acyl-carrier-protein] reductase (NADH) (n-C14:0) (EC 1.3.1.9), no gene assigned.
- H+ + Malonyl-[acyl-carrier protein] + Myristoyl-ACP (n-C14:0ACP) → 3-Oxohexadecanoyl-[acyl-carrier protein] + acyl carrier protein + CO2 in the cytosol. 3-oxoacyl-[acyl-carrier-protein] synthase (n-C16:0) (EC 2.3.1.41), encoded by (SMU36_RS06435 or SMU36_RS07125) and SMU36_RS07150.
- 3-Oxohexadecanoyl-[acyl-carrier protein] + H+ + NADPH ⇌ R-3-hydroxypalmitoyl-[acyl-carrier protein] + NADP+ in the cytosol. 3-oxoacyl-[acyl-carrier-protein] reductase (n-C16:0) (EC 1.1.1.100), encoded by SMU36_RS07130.
- R-3-hydroxypalmitoyl-[acyl-carrier protein] → H2O + trans-Hexadec-2-enoyl-[acyl-carrier protein] in the cytosol. 3-hydroxyacyl-[acyl-carrier-protein] dehydratase (n-C16:0) (EC 4.2.1.59), no gene assigned.
- H+ + NADH + trans-Hexadec-2-enoyl-[acyl-carrier protein] → NAD+ + Palmitoyl-ACP (n-C16:0ACP) in the cytosol. enoyl-[acyl-carrier-protein] reductase (NADH) (n-C16:0) (EC 1.3.1.9), no gene assigned.
- H+ + Malonyl-[acyl-carrier protein] + Palmitoyl-ACP (n-C16:0ACP) → 3-Oxooctadecanoyl-[acyl-carrier protein] + acyl carrier protein + CO2 in the cytosol. 3-oxoacyl-[acyl-carrier-protein] synthase (n-C18:0) (EC 2.3.1.41), encoded by SMU36_RS07150 and (SMU36_RS06435 or SMU36_RS07125).
- 3-Oxooctadecanoyl-[acyl-carrier protein] + H+ + NADPH ⇌ (R)-3-Hydroxyoctadecanoyl-[acyl-carrier protein] + NADP+ in the cytosol. 3-oxoacyl-[acyl-carrier-protein] reductase (n-C18:0) (EC 1.1.1.100), encoded by SMU36_RS07130.
- (R)-3-Hydroxyoctadecanoyl-[acyl-carrier protein] → H2O + trans-octadec-2-enoyl-[acyl-carrier protein] in the cytosol. 3-hydroxyacyl-[acyl-carrier-protein] dehydratase (n-C18:0) (EC 4.2.1.59), no gene assigned.
- H+ + NADH + trans-octadec-2-enoyl-[acyl-carrier protein] → NAD+ + Octadecanoyl-ACP (n-C18:0ACP) in the cytosol. enoyl-[acyl-carrier-protein] reductase (NADH) (n-C18:0) (EC 1.3.1.9), no gene assigned.
- docosanoylcoa + H2O ⇌ CoA + Behenic acid + H+ in the cytosol. Palmitoyl Coenzyme A Hydrolase, encoded by SMU36_RS01425 or WP_002276344.1.
- H2O + tetracosanoyl-CoA (n-C24:0CoA) ⇌ CoA + H+ + lignocerate in the cytosol. Palmitoyl Coenzyme A Hydrolase (EC 3.1.2.2), encoded by SMU36_RS01425 or WP_002276344.1.
- H2O + nervonyl coenzyme A ⇌ CoA + H+ + nervonate in the cytosol. RE3237, encoded by SMU36_RS01425 or WP_002276344.1.
- 11-cis-eicosenoyl-CoA + H2O ⇌ Eicosenoic acid + CoA + H+ in the cytosol. RE3238, encoded by SMU36_RS01425 or WP_002276344.1.
- cis-13-docosenoyl-CoA + H2O ⇌ CoA + docosenoic acid (C22:1) + H+ in the cytosol. RE3239, encoded by SMU36_RS01425 or WP_002276344.1.

Genes: SMU36_RS07130, SMU36_RS06435, SMU36_RS07125, SMU36_RS07150, WP_002275715.1, WP_002276148.1, SMU36_RS01425, WP_002276344.1

Subsystem: Fatty acid synthesis